Propanoate metabolism in Leptospira interrogans serovar Linhai str. 56609
Subsystem of 1395589.3 (emmamglass/PATHGENN), a genome-scale metabolic model of Leptospira interrogans serovar Linhai str. 56609. It holds 6 reactions and 5 genes.
The model file names no subsystems; reactions are grouped by the subsystem or pathway that their identifiers have in BiGG, VMH, KEGG or MetaCyc, so a group may be only a fragment of its pathway.
Gene identifiers with a prefix, such as lis:LIL_12128, appear to be sequence matches in KEGG and can belong to other species.

1. 1-Aminocyclopropane-1-Carboxylate Deaminase, EC 3.5.99.7, 4.1.99.4-
   1-Aminocyclopropane-1-carboxylate + H2O <=> 2-Oxobutyrate + NH3  (cytosol)
   Genes: lis:LIL_12128

2. ATP:propanoate adenyltransferase, EC 6.2.1.1, 6.2.1.17
   Propionate + ATP => Propionyladenylate + PPi  (cytosol)
   Genes: lis:LIL_13507

3. Propionyladenylate:Coa Propionyltransferase, EC 6.2.1.1, 6.2.1.17
   CoA + Propionyladenylate <=> AMP + H+ + Propionyl-CoA  (cytosol)
   Genes: lis:LIL_13507

4. Propane-1,3-diol:NAD+ 1-oxidoreductase, EC 1.1.1.1, 1.1.1.202
   Propanal + NADH + H+ <=> Optal + NAD  (cytosol)
   Genes: bce:BC2176

5. Glycerone-Phosphate Phosphate-Lyase (Methylglyoxal-Forming), EC 4.2.3.3
   Glycerone-phosphate => Phosphate + 2-Oxopropanal  (cytosol)
   Genes: lil:LA_0909

6. ATP:propanoate phosphotransferase, EC 2.7.2.1, 2.7.2.15
   ATP + Propionate <=> Propionyl phosphate + ADP  (cytosol)
   Genes: achr:C2U31_11105